CFT073 (PaulineGHG/aucomana): glycolysis II (from fructose 6-phosphate)
Organism: an organism or community that the file does not name
11 reactions and 23 genes.

reaction | equation | compartment | EC | gene rule | PMID
Enolase | 2-phospho-D-glycerate <=> H2O + phosphoenolpyruvate | cytosol | - | (c1971) or (c3344) or (c4920) | -
Pyruvate kinase I | H+ + phosphoenolpyruvate + ADP => pyruvate + ATP | cytosol | - | (c2268) or (c2071) | -
Phosphoenolpyruvate synthase | H2O + ATP + pyruvate <=> 2 H+ + phosphate + phosphoenolpyruvate + AMP | cytosol | - | c2098 | -
Probable phosphoglycerate mutase 2 | 2-phospho-D-glycerate <=> 3-phospho-D-glycerate | cytosol | - | (c4438) or (c0831) or (c5482) | -
Phosphoglycerate kinase | 3-phospho-D-glycerate + ATP <=> 3-phospho-D-glyceroyl phosphate + ADP | cytosol | - | c3504 | -
Glyceraldehyde 3-phosphate dehydrogenase A | D-glyceraldehyde 3-phosphate + phosphate + NAD+ <=> H+ + 3-phospho-D-glyceroyl phosphate + NADH | cytosol | - | (c1843) or (c2184) | -
Probable phosphoglycerate mutase 2 | 2-phospho-D-glycerate <=> 3-phospho-D-glycerate | cytosol | - | (c0831) or (c5482) or (c4438) | -
6-phosphofructokinase isozyme 2 | ATP + β-D-fructofuranose 6-phosphate => H+ + ADP + β-D-fructose 1,6-bisphosphate | cytosol | - | (c4867) or (c2121) | -
Fructose-bisphosphate aldolase class II | β-D-fructose 1,6-bisphosphate <=> glycerone phosphate + D-glyceraldehyde 3-phosphate | cytosol | - | (c3503) or (c4284) or (c2623) or (c4483) or (c2177) | -
Triosephosphate isomerase | D-glyceraldehyde 3-phosphate <=> glycerone phosphate | cytosol | - | c4871 | -
Fructose-1,6-bisphosphatase | β-D-fructose 1,6-bisphosphate + H2O => phosphate + β-D-fructofuranose 6-phosphate | cytosol | - | (c5329) or (c4877) or (c0843) | -

Genes: c1971, c3344, c4920, c4438, c0831, c5482, c4867, c2121, c3503, c4284, c2623, c4483, c2177, c5329, c4877, c0843, c1843, c2184, c2268, c2071, c2098, c3504, c4871